One subsystem of gapfilled_cpd00028_c0 (C-CoMP-STC/GEM-mit1002), a genome-scale metabolic model of an organism or community that the file does not name: 14 reactions and 15 genes.
The model file names no subsystems; reactions are grouped by the subsystem or pathway that their identifiers have in BiGG, VMH, KEGG or MetaCyc, so a group may be only a fragment of its pathway.

1. (R)-Glycerate:NAD+ oxidoreductase, EC 1.1.1.60
   NAD + Glycerate ⇌ NADH + H+ + Tartronate semialdehyde  (cytosol)
   Genes: 1897

2. hydroxypyruvate aldose-ketose-isomerase, EC 5.3.1.22
   Hydroxypyruvate ⇌ Tartronate semialdehyde  (cytosol)
   Genes: 354

3. (R)-Glycerate:NADP+ oxidoreductase, EC 1.1.1.60
   NADP + Glycerate ⇌ NADPH + H+ + Tartronate semialdehyde  (cytosol)
   Genes: 1897

4. isocitrate glyoxylate-lyase (succinate-forming), EC 4.1.3.1
   Isocitrate ⇌ Succinate + Glyoxalate  (cytosol)
   Genes: 2733

5. 4-hydroxy-2-oxoglutarate glyoxylate-lyase (pyruvate-forming), EC 4.1.3.16, 4.1.3.42
   4-Hydroxy-2-oxoglutarate ⇌ Pyruvate + Glyoxalate  (cytosol)
   Genes: (2320 or 2349) and (2320 or 2349)

6. Glycolate:NAD+ oxidoreductase, EC 1.1.1.26, 1.1.1.29, 1.1.99.14
   NAD + Glycolate ⇌ NADH + Glyoxalate + H+  (cytosol)

7. Glycolate:NADP+ oxidoreductase, EC 1.1.1.26, 1.1.1.79
   NADP + Glycolate ⇌ NADPH + Glyoxalate + H+  (cytosol)

8. hydrogen-peroxide:hydrogen-peroxide oxidoreductase, EC 1.11.1.21, 1.11.1.6
   2 H2O + O2 → 2 H2O2  (cytosol)
   Genes: 3418 or 447 or 2381 or 3236 or 2428

9. 10-Formyltetrahydrofolate amidohydrolase, EC 3.5.1.10
   H2O + 10-Formyltetrahydrofolate → Formate + H+ + Tetrahydrofolate  (cytosol)
   Genes: 387

10. Formate:NAD+ oxidoreductase, EC 1.17.1.9, 1.2.1.2
   NAD + Formate → NADH + CO2  (cytosol)
   Genes: 1644

11. glycine synthase, EC 1.4.4.2, 1.8.1.4, 2.1.2.10
   NAD + Glycine + Tetrahydrofolate ⇌ NADH + CO2 + NH3 + 5-10-Methylenetetrahydrofolate  (cytosol)

12. L-Glutamate:ferredoxin oxidoreductase (transaminating), EC 1.4.7.1
   2 L-Glutamate + 2 Oxidizedferredoxin ⇌ 2-Oxoglutarate + L-Glutamine + 2 H+ + 2 Reducedferredoxin  (cytosol)
   Genes: 2045

13. 2-Phosphoglycolate phosphohydrolase, EC 3.1.3.18
   H2O + 2-Phosphoglycolate → Phosphate + Glycolate  (cytosol)
   Genes: 2146 or 1657

14. glycolaldehyde:NAD+ oxidoreductase, EC 1.2.1.21
   H2O + NAD + Glycolaldehyde → NADH + 2 H+ + Glycolate  (cytosol)

Subsystem: Glyoxylate and dicarboxylate metabolism